Cardiolipin Biosynthesis CL(i-14:0/i-15:0/i-16:0/a-25:0) (SMP0062806, PW063762)

Organism: Homo sapiens
Category: Disease

Description:
Cardiolipin (CL) is an important component of the inner mitochondrial membrane where it constitutes about 20% of the total lipid composition. It is essential for the optimal function of numerous enzymes that are involved in mitochondrial energy metabolism. (Wikipedia) Cardiolipin biosynthesis occurs mainly in the mitochondria, but there also exists an alternative synthesis route for CDP-diacylglycerol that takes place in the endoplasmic reticulum. This second route may supplement this pathway. All membrane-localized enzymes are coloured dark green in the image. First, dihydroxyacetone phosphate (or glycerone phosphate) from glycolysis is used by the cytosolic enzyme glycerol-3-phosphate dehydrogenase [NAD(+)] to synthesize sn-glycerol 3-phosphate. Second, the mitochondrial outer membrane enzyme glycerol-3-phosphate acyltransferase esterifies an acyl-group to the sn-1 position of sn-glycerol 3-phosphate to form 1-acyl-sn-glycerol 3-phosphate (lysophosphatidic acid or LPA). Third, the enzyme 1-acyl-sn-glycerol-3-phosphate acyltransferase converts LPA into phosphatidic acid (PA or 1,2-diacyl-sn-glycerol 3-phosphate) by esterifying an acyl-group to the sn-2 position of the glycerol backbone. PA is then transferred to the inner mitochondrial membrane to continue cardiolipin synthesis. Fourth, magnesium-dependent phosphatidate cytidylyltransferase catalyzes the conversion of PA into CDP-diacylglycerol. Fifth, CDP-diacylglycerol--glycerol-3-phosphate 3-phosphatidyltransferase synthesizes phosphatidylglycerophosphate (PGP). Sixth, phosphatidylglycerophosphatase and protein-tyrosine phosphatase dephosphorylates PGP to form phosphatidylglycerol (PG). Last, cardiolipin synthase catalyzes the synthesis of cardiolipin by transferring a phosphatidyl group from a second CDP-diacylglycerol to PG. It requires a divalent metal cation cofactor. Newly synthesized cardiolipins undergo remodeling, a process carried out by the enzyme tafazzin. A mutated tafazzin gene disrupts this post-synthetic remodeling and causes Barth syndrome (BTHS), an X-linked human disease (PMID: 16973164). BTHS patients seem to lack acyl specificity and consequently, many potential cardiolipin species can exist (PMID: 16226238).

Proteins:
Phosphatidate cytidylyltransferase 2 (CDS2, O95674); Cardiolipin synthase (CRLS1, Q9UJA2); CDP-diacylglycerol--glycerol-3-phosphate 3-phosphatidyltransferase, mitochondrial (PGS1, Q32NB8); Glycerol-3-phosphate acyltransferase 1, mitochondrial (GPAM, Q9HCL2); Glycerol-3-phosphate dehydrogenase [NAD(+)], cytoplasmic (GPD1, P21695); Phosphatidylglycerophosphatase and protein-tyrosine phosphatase 1 (PTPMT1, Q8WUK0); 1-acyl-sn-glycerol-3-phosphate acyltransferase epsilon (AGPAT5, Q9NUQ2)

Metabolites:
CDP-DG(i-14:0/i-15:0); CDP-DG(i-16:0/a-25:0); CL(i-14:0/i-15:0/i-16:0/a-25:0); Coenzyme A; Cytidine monophosphate; Cytidine triphosphate; Dihydroxyacetone phosphate; Glycerol 3-phosphate; Hydrogen Ion; Isopentadecanoyl-CoA; Isotetradecanoyl-CoA; LPA(i-14:0/0:0); NAD; NADH; PA(i-14:0/i-15:0); PG(i-14:0/i-15:0); PGP(i-14:0/i-15:0); Phosphate; Pyrophosphate; Water

Steps:
1. NADH + Dihydroxyacetone phosphate + Hydrogen Ion => NAD + Glycerol 3-phosphate; catalysed by Glycerol-3-phosphate dehydrogenase [NAD(+)], cytoplasmic (GPD1)
2. Isotetradecanoyl-CoA + Glycerol 3-phosphate => Coenzyme A + LPA(i-14:0/0:0); catalysed by Glycerol-3-phosphate acyltransferase 1, mitochondrial (GPAM)
3. LPA(i-14:0/0:0) + Isopentadecanoyl-CoA => Coenzyme A + PA(i-14:0/i-15:0); catalysed by 1-acyl-sn-glycerol-3-phosphate acyltransferase epsilon (AGPAT5)
4. Cytidine triphosphate + PA(i-14:0/i-15:0) => CDP-DG(i-14:0/i-15:0) + Pyrophosphate; catalysed by Phosphatidate cytidylyltransferase 2 (CDS2); EC 2.7.7.41
5. CDP-DG(i-14:0/i-15:0) + Glycerol 3-phosphate => PGP(i-14:0/i-15:0) + Cytidine monophosphate; catalysed by CDP-diacylglycerol--glycerol-3-phosphate 3-phosphatidyltransferase, mitochondrial (PGS1); EC 2.7.8.5
6. PGP(i-14:0/i-15:0) + Water => PG(i-14:0/i-15:0) + Phosphate; catalysed by Phosphatidylglycerophosphatase and protein-tyrosine phosphatase 1 (PTPMT1)
7. CDP-DG(i-16:0/a-25:0) + PG(i-14:0/i-15:0) => Cytidine monophosphate + CL(i-14:0/i-15:0/i-16:0/a-25:0); catalysed by Cardiolipin synthase (CRLS1)

Linked pathways:
Glycolysis via Dihydroxyacetone phosphate

References:
PMID 16678169, PMID 21173190, PMID 22409430, PMID 18238778, PMID 16460752, PMID 24549054, PMID 7772607, PMID 14702039, PMID 17974005